Histidine metabolism in Saccharomyces cerevisiae S288C
Subsystem of Model Exported from COBRA Toolbox (hongzhonglu/yeast_GEM_multi_omics_analysis), a genome-scale metabolic model of Saccharomyces cerevisiae S288C. It holds 10 reactions and 7 genes.

1. ATP phosphoribosyltransferase (r_0225)
   ATP + PRPP => 5-phosphoribosyl-ATP + diphosphate  (cytoplasm)
   Genes: HIS1

2. phosphoribosyl-ATP pyrophosphatase (r_0910)
   5-phosphoribosyl-ATP + H2O => 1-(5-phosphoribosyl)-5'-AMP + diphosphate + H+  (cytoplasm)
   Genes: HIS4

3. phosphoribosyl-AMP cyclohydrolase (r_0909)
   1-(5-phosphoribosyl)-5'-AMP + H2O => 1-(5-phospho-D-ribosyl)-5-[(5-phospho-D-ribosylamino)methylideneamino]imidazole-4-carboxamide  (cytoplasm)
   Genes: HIS4

4. 1-(5-phosphoribosyl)-5-[(5-phosphoribosylamino)methylideneamino)imidazole-4-carboxamide isomerase (r_0007)
   1-(5-phospho-D-ribosyl)-5-[(5-phospho-D-ribosylamino)methylideneamino]imidazole-4-carboxamide => 5-[(5-phospho-1-deoxy-D-ribulos-1-ylamino)methylideneamino]-1-(5-phospho-D-ribosyl)imidazole-4-carboxamide  (cytoplasm)
   Genes: HIS6

5. Imidazole-glycerol-3-phosphate synthase (r_0563)
   5-[(5-phospho-1-deoxy-D-ribulos-1-ylamino)methylideneamino]-1-(5-phospho-D-ribosyl)imidazole-4-carboxamide + L-glutamine => AICAR + D-erythro-1-(imidazol-4-yl)glycerol 3-phosphate + H+ + L-glutamate  (cytoplasm)
   Genes: HIS7

6. imidazoleglycerol-phosphate dehydratase (r_0564)
   D-erythro-1-(imidazol-4-yl)glycerol 3-phosphate => 3-(imidazol-4-yl)-2-oxopropyl dihydrogen phosphate + H2O  (cytoplasm)
   Genes: HIS3

7. histidinol-phosphate transaminase (r_0538)
   3-(imidazol-4-yl)-2-oxopropyl dihydrogen phosphate + L-glutamate => 2-oxoglutarate + L-histidinol phosphate  (cytoplasm)
   Genes: HIS5

8. histidinol-phosphatase (r_0537)
   H2O + L-histidinol phosphate => L-histidinol + phosphate  (cytoplasm)
   Genes: HIS2

9. histidinol dehydrogenase (r_0536)
   H2O + L-histidinol + 2 NAD => 3 H+ + L-histidine + 2 NADH  (cytoplasm)
   Genes: HIS4

10. raffinose invertase (r_4042)
   H2O + raffinose => D-fructose + melibiose  (cytoplasm)
   Note: model.S(612,2007) curated (PR #222)